Organism: Rattus norvegicus
Category: Metabolic

## Description
A triglyceride (TG, triacylglycerol, TAG, or triacylglyceride) is an ester derived from glycerol and three fatty acids. Triglycerides are the main constituents of body fat in humans and other animals, as well as vegetable fat. They are also present in the blood to enable the bidirectional transference of adipose fat and blood glucose from the liver, and are a major component of human skin oils (Wikipedia). De novo biosynthesis of triglycerides is also known as the phosphatidic acid pathway, and it is mainly associated with the liver and adipose tissue. All membrane-localized enzymes are coloured dark green in the image. First, dihydroxyacetone phosphate (or glycerone phosphate) from glycolysis is used by the cytosolic enzyme glycerol-3-phosphate dehydrogenase [NAD(+)] to synthesize sn-glycerol 3-phosphate. Second, the mitochondrial outer membrane enzyme glycerol-3-phosphate acyltransferase esterifies an acyl-group to the sn-1 position of sn-glycerol 3-phosphate to form 1-acyl-sn-glycerol 3-phosphate (lysophosphatidic acid or LPA). The next three steps are localized to the endoplasmic reticulum membrane. The enzyme 1-acyl-sn-glycerol-3-phosphate acyltransferase converts LPA into phosphatidic acid (1,2-diacyl-sn-glycerol 3-phosphate) by esterifying an acyl-group to the sn-2 position of the glycerol backbone. Next, magnesium-dependent phosphatidate phosphatase catalyzes the conversion of phosphatidic acid into diacylglycerol. Last, the enzyme diacylglycerol O-acyltransferase synthesizes triacylglycerol from diacylglycerol and a fatty acyl-CoA.

## Reactions
1. NADH + Dihydroxyacetone phosphate + Hydrogen Ion => NAD + Glycerol 3-phosphate; enzyme: Glycerol-3-phosphate dehydrogenase [NAD(+)], cytoplasmic (Gpd1l)
2. Docosanoyl-CoA + Glycerol 3-phosphate => Coenzyme A + LPA(22:0/0:0); enzyme: Glycerol-3-phosphate acyltransferase 2, mitochondrial (Gpat2)
3. Transport: LPA(22:0/0:0) [Mitochondrial Outer Membrane] => LPA(22:0/0:0) [Endoplasmic Reticulum Membrane]
4. Tetradecanoyl-CoA + LPA(22:0/0:0) => Coenzyme A + PA(22:0/14:0); enzyme: 1-acylglycerol-3-phosphate O-acyltransferase 1
5. Water + PA(22:0/14:0) => DG(22:0/14:0/0:0) + Phosphate; enzyme: Lipin 2
6. Isododecanoyl-CoA + DG(22:0/14:0/0:0) => Coenzyme A + TG(22:0/14:0/i-12:0); enzyme: Diacylglycerol O-acyltransferase (Dgat1)

## Linked pathways
Glycolysis via Dihydroxyacetone phosphate

## Proteins
Glycerol-3-phosphate dehydrogenase [NAD(+)] (Gpd1l, D3ZAP9); Glycerol-3-phosphate acyltransferase 2, mitochondrial (Gpat2, D3ZI76); 1-acylglycerol-3-phosphate O-acyltransferase 1; Lipin 2; Diacylglycerol O-acyltransferase 1 (Dgat1, Q9ERM3)

## Metabolites
Coenzyme A; DG(22:0/14:0/0:0); Dihydroxyacetone phosphate; Docosanoyl-CoA; Glycerol 3-phosphate; Hydrogen Ion; Isododecanoyl-CoA; LPA(22:0/0:0); NAD; NADH; PA(22:0/14:0); Phosphate; TG(22:0/14:0/i-12:0); Tetradecanoyl-CoA; Water

Pathway: De Novo Triacylglycerol Biosynthesis TG(22:0/14:0/i-12:0) (SMP0106092, PW107133)